O-Antigen repeat unit biosynthesis - Escherichia coli O45:K1:H7 S88 (ExPEC)
KEGG pathway ecz00542
Organism: Escherichia coli O45:K1:H7 S88 (ExPEC) (Prokaryotes > Bacteria > Enterobacteria > Escherichia)
Genes are placed on KEGG's reference pathway by orthology. The organism may not use every step.
Class: Metabolism > Glycan biosynthesis and metabolism

O-antigen is a repetitive glycan polymer synthesized as the most variable part in the lipopolysaccharide (LPS) biosynthesis (map00541). Structural diversity of O-antigen repeat units results from genetic diversity as summarized here for completely sequenced Escherichia coli genomes, many of which are for pathogenic strains.

## Genes
  rfe (ECS88_4206): UDP-GlcNAc:undecaprenylphosphate GlcNAc-1-phosphate transferase [K02851; EC 2.7.8.33, 2.7.8.35]
